Galactose metabolism in Streptomyces coelicolor A3(2)
Subsystem of modelS_glutamate_glutamine_change_6_ASNS1_chnage_dir_180917 (sulheim/iKS1317), a genome-scale metabolic model of Streptomyces coelicolor A3(2). It holds 8 reactions and 6 genes.
The model file names no subsystems; reactions are grouped by the subsystem or pathway that their identifiers have in BiGG, VMH, KEGG or MetaCyc, so a group may be only a fragment of its pathway.

1. epimelibiose galactohydrolase (EPMGH), EC 3.2.1.22
   H2O + Epimelibiose -> D-Galactose + D-Mannose  (cytoplasm)
   Genes: SCO0274 or SCO0541

2. D-galactose 1-epimerase (R10619)
   D-Galactose -> alpha-D-Galactose  (cytoplasm)
   Genes: SCO2393 and SCO2407

3. ATP:alpha-D-galactose 1-phosphotransferase (R01092)
   ATP + alpha-D-Galactose -> H+ + ADP + alpha-D-Galactose 1-phosphate  (cytoplasm)
   Genes: SCO3136

4. galactose-6-phosphate isomerase (GAL6PI)
   D-Galactose 6-phosphate <-> D-Tagatose 6-phosphate  (cytoplasm)
   Genes: SCO5849

5. 1-alpha-D-Galactosyl-myo-inositol galactohydrolase (GALIGH), EC 3.2.1.22
   H2O + 1-alpha-D-Galactosyl-myo-inositol -> D-Galactose + myo-Inositol  (cytoplasm)
   Genes: SCO0274 or SCO0541

6. galactosylglycerol galactohydrolase (GGLGH), EC 3.2.1.22
   H2O + Galactosylglycerol -> Glycerol + D-Galactose  (cytoplasm)
   Genes: SCO0274 or SCO0541

7. melibiitol galactohydrolase (MELTGH), EC 3.2.1.22
   H2O + Melibiitol -> D-Galactose + D-Sorbitol  (cytoplasm)
   Genes: SCO0274 or SCO0541

8. raffinose galactohydrolase (RAFGH), EC 3.2.1, 3.2.1.22
   H2O + Raffinose -> D-Galactose + Sucrose  (cytoplasm)
   Genes: SCO0274 or SCO0541

Genes: SCO0274, SCO0541, SCO5849, SCO3136, SCO2393, SCO2407